One subsystem of AGORA2 Salmonella enterica subsp enterica serovar Montevideo str 19N, a genome-scale metabolic model of Salmonella enterica subsp enterica serovar Montevideo str 19N, version 2.01: 32 reactions and 47 genes.

- 5-Dehydro-D-gluconate + H+ + NADPH <-> D-gluconate + NADP+ in the cytosol. 5-dehydro-D-gluconate reductase (EC 1.1.1.69), encoded by SEEM19N_RS09940 or WP_000998688.1.
- Gluconolactone + H2O <-> D-gluconate + H+ in the cytosol. D-Glucono-1,5-lactone lactonohydrolase (EC 3.1.1.17), encoded by WP_000210991.1.
- D-gluconate -> 2-Dehydro-3-deoxy-D-gluconate + H2O in the cytosol. Gluconate dehydratase (EC 4.2.1.39), encoded by WP_001273725.1.
- ATP + D-gluconate -> 6-Phospho-D-gluconate + ADP + H+ in the cytosol. gluconokinase (EC 2.7.1.12), encoded by (SEEM19N_RS12670 or SEEM19N_RS09950 or WP_000108342.1) or (WP_000108342.1 or SEEM19N_RS12670 or SEEM19N_RS09950).
- 6-Phospho-D-gluconate -> 2-Dehydro-3-deoxy-D-gluconate 6-phosphate + H2O in the cytosol. 6-phosphogluconate dehydratase (EC 4.2.1.12), encoded by 763919.3.1320_2.peg.
- 2-Dehydro-3-deoxy-D-gluconate 6-phosphate -> Glyceraldehyde 3-phosphate + Pyruvate in the cytosol. 2-dehydro-3-deoxy-phosphogluconate aldolase (EC 4.1.2.14), no gene assigned.
- Glyceraldehyde 3-phosphate + Sedoheptulose 7-phosphate <-> D-Erythrose 4-phosphate + D-Fructose 6-phosphate in the cytosol. Transaldolase (EC 2.2.1.2), encoded by 763919.3.2954_41.peg or 763919.3.3481_41.peg or 763919.3.4574_41.peg.
- Sedoheptulose 1,7-bisphosphate <-> Dihydroxyacetone phosphate + D-Erythrose 4-phosphate in the cytosol. Sedoheptulose 1,7-bisphosphate D-glyceraldehyde-3-phosphate-lyase (EC 4.1.2.13), encoded by SEEM19N_RS19420 or SEEM19N_RS00630.
- D-Erythrose 4-phosphate + D-xylulose 5-phosphate(2-) <-> D-Fructose 6-phosphate + Glyceraldehyde 3-phosphate in the cytosol. Transketolase (EC 2.2.1.1), encoded by 763919.3.2307_44.peg or 763919.3.2308_43.peg or 763919.3.3480_42.peg or 763919.3.3968_42.peg.
- H+ + Thiamine diphosphate + D-xylulose 5-phosphate(2-) <-> alpha,beta-Dihydroxyethyl-ThDP + Glyceraldehyde 3-phosphate in the cytosol. D-xylulose-5-phosphate:thiamin diphosphate glycolaldehydetransferase, encoded by WP_000006768.1.
- alpha-D-Ribose 5-phosphate + D-xylulose 5-phosphate(2-) <-> Glyceraldehyde 3-phosphate + Sedoheptulose 7-phosphate in the cytosol. Transketolase (EC 2.2.1.1), encoded by 763919.3.2307_44.peg or 763919.3.2308_43.peg or 763919.3.3480_42.peg or 763919.3.3968_42.peg.
- ATP + Sedoheptulose 7-phosphate -> ADP + H+ + Sedoheptulose 1,7-bisphosphate in the cytosol. ATPSedoheptulose 7-phosphate 1-phosphotransferase (EC 2.7.1.11), encoded by SEEM19N_RS22065.
- 6-Phospho-D-gluconate + NADP+ -> CO2 + NADPH + D-ribulose 5-phosphate(2-) in the cytosol. Phosphogluconate Dehydrogenase (EC 1.1.1.351, 1.1.1.44), encoded by 763919.3.593_18.peg.
- D-ribulose 5-phosphate(2-) <-> D-xylulose 5-phosphate(2-) in the cytosol. Ribulose 5-Phosphate 3-Epimerase (EC 5.1.3.1), encoded by WP_000816283.1 or SEEM19N_RS12930 or SEEM19N_RS22150.
- alpha-D-Ribose 5-phosphate <-> D-ribulose 5-phosphate(2-) in the cytosol. Ribose-5-Phosphate Isomerase (EC 5.3.1.6), no gene assigned.
- ATP + 2-deoxy-D-ribose -> 2-deoxy-D-ribose 5-phosphate(2-) + ADP + H+ in the cytosol. Deoxyribokinase (EC 2.7.1.15), encoded by WP_000844725.1 or WP_000350272.1 or WP_001528888.1 or SEEM19N_RS00065 or SEEM19N_RS02385.
- 2-deoxy-D-ribose 5-phosphate(2-) -> Acetaldehyde + Glyceraldehyde 3-phosphate in the cytosol. Deoxyribose-Phosphate Aldolase (EC 4.1.2.4), no gene assigned.
- 2-Deoxy-D-ribose 1-phosphate <-> 2-deoxy-D-ribose 5-phosphate(2-) in the cytosol. 2-Deoxy-D-Ribose 1-Phosphate 1, 5-Phosphomutase Ec:5.4.2.7, encoded by (SEEM19N_RS14215 or WP_000816454.1) or SEEM19N_RS09195.
- D-Glucose 6-phosphate + NADP+ -> 6-phospho-D-glucono-1,5-lactone + H+ + NADPH in the cytosol. glucose 6-phosphate dehydrogenase, encoded by SEEM19N_RS06380 or (WP_000240837.1 or WP_000301711.1).
- 6-phospho-D-glucono-1,5-lactone + H2O -> 6-Phospho-D-gluconate + H+ in the cytosol. 6-Phosphogluconolactonase (EC 3.1.1.31), encoded by 763919.3.3671_32.peg.
- D-glucose [periplasm] + H2O [periplasm] + Ubiquinone-8 [cytosol] -> D-gluconate [periplasm] + H+ [periplasm] + Ubiquinol-8 [cytosol]. Glucose dehydrogenase (ubiquinone-8 as acceptor), periplasmatic, no gene assigned.
- beta D-glucose + Menaquinone 8 <-> Gluconolactone + Menaquinol 8 in the cytosol. beta-D-Glucose:quinone 1-oxoreductase (menaquinone), encoded by 763919.3.3593_17.peg.
- beta D-glucose + Ubiquinone-8 -> Gluconolactone + Ubiquinol-8 in the cytosol. beta-D-Glucose:quinone 1-oxoreductase (ubiquinone), irreversible, encoded by 763919.3.3593_17.peg.
- Sedoheptulose + ATP <-> Sedoheptulose 1-phosphate + ADP + H+ in the cytosol. ATP:Sedoheptulose 1-Phosphotransferase (EC 2.7.1.3), encoded by SEEM19N_RS21550.
- 5-Dehydro-D-gluconate + H+ + NADH <-> L-Idonate + NAD+ in the cytosol. L-idonate 5-dehydrogenase (EC 1.1.1.264), encoded by (WP_000453354.1 or SEEM19N_RS09945) or (SEEM19N_RS09945 or WP_000453354.1).
- 5-Dehydro-D-gluconate + H+ + NADPH -> L-Idonate + NADP+ in the cytosol. L-indonate 5-dehydrogenase (NADP) (EC 1.1.1.264), encoded by (WP_000453354.1 or SEEM19N_RS09945) or (SEEM19N_RS09945 or WP_000453354.1).
- alpha-D-Ribose 1-phosphate <-> alpha-D-Ribose 5-phosphate in the cytosol. Phosphopentomutase (EC 5.4.2.-, 5.4.2.2, 5.4.2.7), encoded by (WP_000816454.1 or SEEM19N_RS14215) or SEEM19N_RS09195.
- ATP + alpha-D-Ribose 5-phosphate <-> AMP + H+ + 5-Phospho-alpha-D-ribose 1-diphosphate in the cytosol. Phosphoribosylpyrophosphate Synthetase (EC 2.7.6.1), encoded by (WP_001518537.1 or SEEM19N_RS03995) or WP_000226841.1.
- ATP + D-ribose -> ADP + H+ + alpha-D-Ribose 5-phosphate in the cytosol. Ribokinase (EC 2.7.1.15), encoded by WP_001528888.1 or SEEM19N_RS02385 or SEEM19N_RS00065 or WP_000350272.1 or WP_000844725.1.
- ATP + D-ribulose -> ADP + H+ + D-ribulose 5-phosphate(2-) in the cytosol. D-Ribulokinase (EC 2.7.1.47), encoded by (SEEM19N_RS20785 or WP_000951817.1) or (SEEM19N_RS00600 or WP_001182169.1).
- ATP + L-Ribulose -> ADP + H+ + L-Ribulose 5-phosphate in the cytosol. L-ribulokinase (L-ribulose) (EC 2.7.1.16), encoded by SEEM19N_RS20785 or WP_000951817.1.
- ATP + D-xylulose -> ADP + H+ + D-xylulose 5-phosphate(2-) in the cytosol. Xylulokinase (EC 2.7.1.17), encoded by SEEM19N_RS08270.

Genes: SEEM19N_RS09940, WP_000998688.1, WP_000844725.1, WP_000350272.1, WP_001528888.1, SEEM19N_RS00065, SEEM19N_RS02385, 763919.3.1320_2.peg, SEEM19N_RS19420, SEEM19N_RS00630, WP_000210991.1, SEEM19N_RS06380, WP_000240837.1, WP_000301711.1, WP_001273725.1, 763919.3.593_18.peg, SEEM19N_RS12670, SEEM19N_RS09950, WP_000108342.1, 763919.3.3593_17.peg, SEEM19N_RS21550, WP_000453354.1, SEEM19N_RS09945, SEEM19N_RS22065, 763919.3.3671_32.peg, WP_000816454.1, SEEM19N_RS14215, SEEM19N_RS09195, WP_001518537.1, SEEM19N_RS03995, WP_000226841.1, SEEM19N_RS20785, WP_000951817.1, SEEM19N_RS00600, WP_001182169.1, WP_000816283.1, SEEM19N_RS12930, SEEM19N_RS22150, 763919.3.2954_41.peg, 763919.3.3481_41.peg, 763919.3.4574_41.peg, WP_000006768.1, 763919.3.2307_44.peg, 763919.3.2308_43.peg, 763919.3.3480_42.peg, 763919.3.3968_42.peg, SEEM19N_RS08270

Subsystem: Pentose phosphate pathway